One subsystem of AGORA2 Salmonella enterica subsp enterica serovar Agona str 28 O 08, a genome-scale metabolic model of Salmonella enterica subsp enterica serovar Agona str 28 O 08, version 2.01: 19 reactions and 18 genes.

1. 1-deoxy-D-xylulose 5-phosphate synthase, EC 4.1.3.37
   Glyceraldehyde 3-phosphate + H+ + Pyruvate → CO2 + 1-deoxy-D-xylulose 5-phosphate  (cytosol)
   Genes: 1265615.3.3806.peg
   MetaNetX MNXR55306

2. 1-deoxy-D-xylulose reductoisomerase, reversible, EC 1.1.1.267
   1-deoxy-D-xylulose 5-phosphate + H+ + NADPH ⇌ 2-C-methyl-D-erythritol 4-phosphate + NADP+  (cytosol)
   Genes: SA28_RS26765 or WP_000811905.1
   MetaNetX MNXR1818

3. 2-C-methyl-D-erythritol 4-phosphate cytidylyltransferase, EC 2.7.7.60
   2-C-methyl-D-erythritol 4-phosphate + CTP + H+ → 4-(cytidine 5-diphospho)-2-C-methyl-D-erythritol + Diphosphate  (cytosol)
   Genes: SA28_RS18525 or WP_000741640.1
   MetaNetX MNXR69431

4. 4-(cytidine 5-diphospho)-2-C-methyl-D-erythritol kinase, EC 2.7.1.148
   4-(cytidine 5-diphospho)-2-C-methyl-D-erythritol + ATP → 2-phospho-4-(cytidine 5-diphospho)-2-C-methyl-D-erythritol + ADP + H+  (cytosol)
   Genes: SA28_RS12485
   MetaNetX MNXR1102

5. 2-C-methyl-D-erythritol 2,4-cyclodiphosphate synthase, EC 4.6.1.12
   2-phospho-4-(cytidine 5-diphospho)-2-C-methyl-D-erythritol → 2-C-methyl-D-erythritol 2,4-cyclodiphosphate + CMP  (cytosol)
   Genes: WP_001219244.1 or SA28_RS18520
   MetaNetX MNXR3474

6. 2C-methyl-D-erythritol 2,4 cyclodiphosphate dehydratase, EC 1.17.7.1
   2-C-methyl-D-erythritol 2,4-cyclodiphosphate + NADH → 1-hydroxy-2-methyl-2-(E)-butenyl 4-diphosphate + H2O + NAD+  (cytosol)
   Genes: SA28_RS11150
   MetaNetX MNXR55700

7. 1-hydroxy-2-methyl-2-(E)-butenyl 4-diphosphate reductase (dmpp), EC 1.17.1.2
   1-hydroxy-2-methyl-2-(E)-butenyl 4-diphosphate + H+ + NADH → Dimethylallyl diphosphate + H2O + NAD+  (cytosol)
   Genes: SA28_RS22630 or WP_001166428.1
   MetaNetX MNXR68731

8. Dimethylallyl-diphosphate:aspulvinone-E dimethylallyltransferase
   Aspulvinone E + 2 Dimethylallyl diphosphate ⇌ Aspulvinone H + 2 Diphosphate  (cytosol)
   Genes: SA28_RS12735

9. 4-hydroxy-3-methylbut-2-enyl diphosphate reductase (NADP), reversible, EC 1.17.1.2
   1-hydroxy-2-methyl-2-(E)-butenyl 4-diphosphate + H+ + NADPH ⇌ Dimethylallyl diphosphate + H2O + NADP+  (cytosol)
   Genes: WP_001166428.1 or SA28_RS22630
   MetaNetX MNXR71767

10. dimethylallyl-diphosphate:leachianone-G 2-dimethylallyltransferase
   Dimethylallyl diphosphate + Leachianone G ⇌ Diphosphate + Sophoraflavanone G  (cytosol)
   Genes: SA28_RS24985

11. dimethylallyl-diphosphate:naringenin 8-dimethylallyltransferase
   Dimethylallyl diphosphate + Naringenin ⇌ Flavaprenin + Diphosphate  (cytosol)
   Genes: WP_000139636.1 or SA28_RS19925

12. 1-hydroxy-2-methyl-2-(E)-butenyl 4-diphosphate reductase (ipdp), EC 1.17.1.2
   1-hydroxy-2-methyl-2-(E)-butenyl 4-diphosphate + H+ + NADH → H2O + Isopentenyl diphosphate + NAD+  (cytosol)
   Genes: SA28_RS22630 or WP_001166428.1
   MetaNetX MNXR55660

13. geranylgeranyltranstransferase, EC 2.5.1.81
   2-trans,6-trans,10-trans-geranylgeranyl diphosphate(3-) + Isopentenyl diphosphate → all-trans-Pentaprenyl diphosphate + Diphosphate  (cytosol)
   Genes: SA28_RS10465 or WP_001047354.1
   MetaNetX MNXR71442

14. trans-pentaprenyltranstransferase, EC 2.5.1.90
   Isopentenyl diphosphate + all-trans-Pentaprenyl diphosphate → all-trans-Hexaprenyl diphosphate + Diphosphate  (cytosol)
   Genes: SA28_RS10465 or WP_001047354.1
   MetaNetX MNXR74519

15. trans-hexaprenyltranstransferase, EC 2.5.1.30
   all-trans-Hexaprenyl diphosphate + Isopentenyl diphosphate → all-trans-Heptaprenyl diphosphate + Diphosphate  (cytosol)
   Genes: SA28_RS10465 or WP_001047354.1
   MetaNetX MNXR69238

16. all-trans-Heptaprenyltransferase, EC 2.5.1.90
   all-trans-Heptaprenyl diphosphate + Isopentenyl diphosphate → all-trans-Octaprenyl diphosphate + Diphosphate  (cytosol)
   Genes: WP_001047354.1 or SA28_RS10465
   MetaNetX MNXR74518

17. isopentenyl-diphosphateNAD(P)+ oxidoreductase, EC 1.17.1.2
   1-hydroxy-2-methyl-2-(E)-butenyl 4-diphosphate + H+ + NADPH → H2O + Isopentenyl diphosphate + NADP+  (cytosol)
   Genes: WP_001166428.1 or SA28_RS22630
   MetaNetX MNXR57060

18. S-prenyl-L-cysteine:oxygen oxidoreductase
   H2O + O2 + Prenyl-L-cysteine → L-cysteine + Hydrogen peroxide + Prenal  (cytosol)
   Genes: WP_000051466.1

19. solanesyl-diphosphate:4-hydroxybenzoate nonaprenyltransferase
   4-hydroxybenzoate + all-trans-Nonaprenyl diphosphate; solanesyl diphosphate ⇌ Nonaprenyl-4-hydroxybenzoate + Diphosphate  (cytosol)
   Genes: SA28_RS12735

Subsystem: Terpenoid backbone biosynthesis